A KEGG organism pathway
Organism: Paenibacillus sp. FSL P4-0081 (Prokaryotes > Bacteria > Bacilli > Paenibacillus)
Derived from the reference map by orthology, which does not show that the pathway is active here.

[Reaction sequence 1]
(1) Pyruvate => (S)-2-Acetolactate. (S)-2-Acetolactate + CO2 <=> 2 Pyruvate (R00226, EC 2.2.1.6). Catalysed by acetolactate synthase I/II/III large subunit: P40081_07825, P40081_08820, P40081_23880; acetolactate synthase I/III small subunit: P40081_07830.
(2) (S)-2-Acetolactate <=> 3-Hydroxy-3-methyl-2-oxobutanoic acid (R05071, EC 1.1.1.86). Catalysed by ketol-acid reductoisomerase: P40081_07835.
(3) 3-Hydroxy-3-methyl-2-oxobutanoic acid => (R)-2,3-Dihydroxy-3-methylbutanoate. (R)-2,3-Dihydroxy-3-methylbutanoate + NADP+ <=> 3-Hydroxy-3-methyl-2-oxobutanoic acid + NADPH + H+ (R04440, EC 1.1.1.86). Catalysed by ketol-acid reductoisomerase: P40081_07835.
- Alternative to steps 2-3: (S)-2-Acetolactate => (R)-2,3-Dihydroxy-3-methylbutanoate. (R)-2,3-Dihydroxy-3-methylbutanoate + NADP+ <=> (S)-2-Acetolactate + NADPH + H+ (R04439, EC 1.1.1.86). Catalysed by ketol-acid reductoisomerase: P40081_07835.
(4) (R)-2,3-Dihydroxy-3-methylbutanoate => 3-Methyl-2-oxobutanoic acid. (R)-2,3-Dihydroxy-3-methylbutanoate <=> 3-Methyl-2-oxobutanoic acid + H2O (R04441, EC 4.2.1.9). Catalysed by dihydroxy-acid dehydratase: P40081_09800.
(5) 3-Methyl-2-oxobutanoic acid <=> L-Valine. L-Valine + 2-Oxoglutarate <=> 3-Methyl-2-oxobutanoic acid + L-Glutamate (R01214, EC 2.6.1.42). Catalysed by branched-chain amino acid aminotransferase: P40081_30100.
(6) New starting compound: 2-Oxobutanoate => (S)-2-Aceto-2-hydroxybutanoate. Pyruvate + 2-Oxobutanoate <=> (S)-2-Aceto-2-hydroxybutanoate + CO2 (R08648, EC 2.2.1.6). Catalysed by acetolactate synthase I/II/III large subunit: P40081_07825, P40081_08820, P40081_23880; acetolactate synthase I/III small subunit: P40081_07830.
(7) (S)-2-Aceto-2-hydroxybutanoate <=> (R)-3-Hydroxy-3-methyl-2-oxopentanoate (R05069, EC 1.1.1.86). Catalysed by ketol-acid reductoisomerase: P40081_07835.
(8) (R)-3-Hydroxy-3-methyl-2-oxopentanoate => (R)-2,3-Dihydroxy-3-methylpentanoate. (R)-2,3-Dihydroxy-3-methylpentanoate + NADP+ <=> (R)-3-Hydroxy-3-methyl-2-oxopentanoate + NADPH + H+ (R05068, EC 1.1.1.86). Catalysed by ketol-acid reductoisomerase: P40081_07835.
(9) (R)-2,3-Dihydroxy-3-methylpentanoate => (S)-3-Methyl-2-oxopentanoic acid. (R)-2,3-Dihydroxy-3-methylpentanoate <=> (S)-3-Methyl-2-oxopentanoic acid + H2O (R05070, EC 4.2.1.9). Catalysed by dihydroxy-acid dehydratase: P40081_09800.
(10) (S)-3-Methyl-2-oxopentanoic acid <=> L-Isoleucine. L-Isoleucine + 2-Oxoglutarate <=> (S)-3-Methyl-2-oxopentanoic acid + L-Glutamate (R02199, EC 2.6.1.42). Catalysed by branched-chain amino acid aminotransferase: P40081_30100.

[Reaction sequence 2 (genes listed for only part of it)]
(1) L-Aspartate => 4-Phospho-L-aspartate. ATP + L-Aspartate <=> ADP + 4-Phospho-L-aspartate (R00480, EC 2.7.2.4). Catalysed by aspartate kinase: P40081_21595, P40081_24655.
(2) 4-Phospho-L-aspartate => L-Aspartate 4-semialdehyde. L-Aspartate 4-semialdehyde + Orthophosphate + NADP+ <=> 4-Phospho-L-aspartate + NADPH + H+ (R02291, EC 1.2.1.11). Catalysed by aspartate-semialdehyde dehydrogenase: P40081_16400.
(3) L-Aspartate 4-semialdehyde => L-Homoserine. L-Homoserine + NAD+ <=> L-Aspartate 4-semialdehyde + NADH + H+ (R01773, EC 1.1.1.3). Catalysed by homoserine dehydrogenase: P40081_30115. Alternatively: L-Homoserine + NADP+ <=> L-Aspartate 4-semialdehyde + NADPH + H+ (R01775, EC 1.1.1.3). Catalysed by homoserine dehydrogenase: P40081_30115.
(4) L-Homoserine => O-Succinyl-L-homoserine. Succinyl-CoA + L-Homoserine <=> CoA + O-Succinyl-L-homoserine (R01777, EC 2.3.1.46). Catalysed by homoserine O-succinyltransferase/O-acetyltransferase: P40081_10310.
(5) O-Succinyl-L-homoserine => L-Cystathionine. O-Succinyl-L-homoserine + L-Cysteine <=> L-Cystathionine + Succinate (R03260, EC 2.5.1.48). Catalysed by cystathionine gamma-synthase: P40081_10315.
(6) From the product of step 3: L-Homoserine => O-Phospho-L-homoserine. ATP + L-Homoserine <=> ADP + O-Phospho-L-homoserine (R01771, EC 2.7.1.39). Catalysed by homoserine kinase: P40081_30110; homoserine kinase type II: P40081_36935.
(7) O-Phospho-L-homoserine => L-Cystathionine. Reaction R13363. No gene is listed for this step.
(8) L-Cystathionine => L-Homocysteine. L-Cystathionine + H2O <=> L-Homocysteine + Ammonia + Pyruvate (R01286, EC 4.4.1.13). Catalysed by cysteine-S-conjugate beta-lyase: P40081_12240.
(9) L-Homocysteine => L-Methionine. 5-Methyltetrahydrofolate + L-Homocysteine <=> Tetrahydrofolate + L-Methionine (R00946, EC 2.1.1.13). Catalysed by 5-methyltetrahydrofolate--homocysteine methyltransferase: P40081_20650; methionine synthase / methylenetetrahydrofolate reductase (NADH): P40081_15895. Alternatively: 5-Methyltetrahydropteroyltri-L-glutamate + L-Homocysteine <=> Tetrahydropteroyltri-L-glutamate + L-Methionine (R04405, EC 2.1.1.14). Catalysed by 5-methyltetrahydropteroyltriglutamate--homocysteine methyltransferase: P40081_24950.

[Reaction sequence 3]
(1) L-Aspartate => 4-Phospho-L-aspartate. Reaction R00480 (P40081_21595, P40081_24655), as in step 1 of reaction sequence 2.
(2) 4-Phospho-L-aspartate => L-Aspartate 4-semialdehyde. Reaction R02291 (P40081_16400), as in step 2 of reaction sequence 2.
(3) L-Aspartate 4-semialdehyde => (2S,4S)-4-Hydroxy-2,3,4,5-tetrahydrodipicolinate. L-Aspartate 4-semialdehyde + Pyruvate <=> (2S,4S)-4-Hydroxy-2,3,4,5-tetrahydrodipicolinate + H2O (R10147, EC 4.3.3.7). Catalysed by 4-hydroxy-tetrahydrodipicolinate synthase: P40081_21440, P40081_21590, P40081_26755, P40081_32225.
(4) (2S,4S)-4-Hydroxy-2,3,4,5-tetrahydrodipicolinate => 2,3,4,5-Tetrahydrodipicolinate. 2,3,4,5-Tetrahydrodipicolinate + NAD+ + H2O <=> (2S,4S)-4-Hydroxy-2,3,4,5-tetrahydrodipicolinate + NADH + H+ (R04198, EC 1.17.1.8). Catalysed by 4-hydroxy-tetrahydrodipicolinate reductase: P40081_23550. Alternatively: 2,3,4,5-Tetrahydrodipicolinate + NADP+ + H2O <=> (2S,4S)-4-Hydroxy-2,3,4,5-tetrahydrodipicolinate + NADPH + H+ (R04199, EC 1.17.1.8). Catalysed by 4-hydroxy-tetrahydrodipicolinate reductase: P40081_23550.
(5) 2,3,4,5-Tetrahydrodipicolinate => LL-2,6-Diaminoheptanedioate. LL-2,6-Diaminoheptanedioate + 2-Oxoglutarate <=> 2,3,4,5-Tetrahydrodipicolinate + L-Glutamate + H2O (R07613, EC 2.6.1.83). Catalysed by LL-diaminopimelate aminotransferase: P40081_28760.
(6) LL-2,6-Diaminoheptanedioate <=> meso-2,6-Diaminoheptanedioate (R02735, EC 5.1.1.7). Catalysed by diaminopimelate epimerase: P40081_15870.
(7) meso-2,6-Diaminoheptanedioate => L-Lysine. meso-2,6-Diaminoheptanedioate <=> L-Lysine + CO2 (R00451, EC 4.1.1.20). Catalysed by diaminopimelate decarboxylase: P40081_24030, P40081_27180.

[Reaction sequence 4]
(1) 5-Phospho-alpha-D-ribose 1-diphosphate => 1-(5-Phospho-D-ribosyl)-ATP. 1-(5-Phospho-D-ribosyl)-ATP + Diphosphate <=> ATP + 5-Phospho-alpha-D-ribose 1-diphosphate (R01071, EC 2.4.2.17). Catalysed by ATP phosphoribosyltransferase: P40081_00765; ATP phosphoribosyltransferase regulatory subunit: P40081_00760.
(2) 1-(5-Phospho-D-ribosyl)-ATP => Phosphoribosyl-AMP. 1-(5-Phospho-D-ribosyl)-ATP + H2O <=> Phosphoribosyl-AMP + Diphosphate (R04035, EC 3.6.1.31). Catalysed by phosphoribosyl-AMP cyclohydrolase / phosphoribosyl-ATP pyrophosphohydrolase: P40081_00795.
(3) Phosphoribosyl-AMP => 5-(5-Phospho-D-ribosylaminoformimino)-1-(5-phosphoribosyl)-imidazole-4-carboxamide. Phosphoribosyl-AMP + H2O <=> 5-(5-Phospho-D-ribosylaminoformimino)-1-(5-phosphoribosyl)-imidazole-4-carboxamide (R04037, EC 3.5.4.19). Catalysed by phosphoribosyl-AMP cyclohydrolase / phosphoribosyl-ATP pyrophosphohydrolase: P40081_00795.
(4) 5-(5-Phospho-D-ribosylaminoformimino)-1-(5-phosphoribosyl)-imidazole-4-carboxamide <=> N-(5'-Phospho-D-1'-ribulosylformimino)-5-amino-1-(5''-phospho-D-ribosyl)-4-imidazolecarboxamide (R04640, EC 5.3.1.16). Catalysed by phosphoribosylformimino-5-aminoimidazole carboxamide ribotide isomerase: P40081_00785.
(5) N-(5'-Phospho-D-1'-ribulosylformimino)-5-amino-1-(5''-phospho-D-ribosyl)-4-imidazolecarboxamide => D-erythro-1-(Imidazol-4-yl)glycerol 3-phosphate. N-(5'-Phospho-D-1'-ribulosylformimino)-5-amino-1-(5''-phospho-D-ribosyl)-4-imidazolecarboxamide + L-Glutamine <=> D-erythro-1-(Imidazol-4-yl)glycerol 3-phosphate + 1-(5'-Phosphoribosyl)-5-amino-4-imidazolecarboxamide + L-Glutamate (R04558, EC 4.3.2.10). Catalysed by imidazole glycerol-phosphate synthase subunit HisF: P40081_00790; imidazole glycerol-phosphate synthase subunit HisH: hisH (P40081_00780).
(6) D-erythro-1-(Imidazol-4-yl)glycerol 3-phosphate => 3-(Imidazol-4-yl)-2-oxopropyl phosphate. D-erythro-1-(Imidazol-4-yl)glycerol 3-phosphate <=> 3-(Imidazol-4-yl)-2-oxopropyl phosphate + H2O (R03457, EC 4.2.1.19). Catalysed by imidazoleglycerol-phosphate dehydratase: P40081_00775.
(7) 3-(Imidazol-4-yl)-2-oxopropyl phosphate => L-Histidinol phosphate. L-Histidinol phosphate + 2-Oxoglutarate <=> 3-(Imidazol-4-yl)-2-oxopropyl phosphate + L-Glutamate (R03243, EC 2.6.1.9). Catalysed by histidinol-phosphate aminotransferase: P40081_23635.
(8) L-Histidinol phosphate => L-Histidinol. L-Histidinol phosphate + H2O <=> L-Histidinol + Orthophosphate (R03013, EC 3.1.3.15). Catalysed by histidinol-phosphatase (PHP family): P40081_00800, P40081_31385.
(9) L-Histidinol => L-Histidinal. L-Histidinol + NAD+ <=> L-Histidinal + NADH + H+ (R03012, EC 1.1.1.23). Catalysed by histidinol dehydrogenase: P40081_00770.
(10) L-Histidinal => L-Histidine. L-Histidinal + H2O + NAD+ <=> L-Histidine + NADH + H+ (R01163, EC 1.1.1.23). Catalysed by histidinol dehydrogenase: P40081_00770.

[Reaction sequence 5]
(1) Phosphoenolpyruvate + D-Erythrose 4-phosphate => 2-Dehydro-3-deoxy-D-arabino-heptonate 7-phosphate. Phosphoenolpyruvate + D-Erythrose 4-phosphate + H2O <=> 2-Dehydro-3-deoxy-D-arabino-heptonate 7-phosphate + Orthophosphate (R01826, EC 2.5.1.54). Catalysed by 3-deoxy-7-phosphoheptulonate synthase: P40081_10415; 3-deoxy-7-phosphoheptulonate synthase / chorismate mutase: P40081_33375.
(2) 2-Dehydro-3-deoxy-D-arabino-heptonate 7-phosphate => 3-Dehydroquinate. 2-Dehydro-3-deoxy-D-arabino-heptonate 7-phosphate <=> 3-Dehydroquinate + Orthophosphate (R03083, EC 4.2.3.4). Catalysed by 3-dehydroquinate synthase: P40081_05430, P40081_23675.
(3) 3-Dehydroquinate => 3-Dehydroshikimate. 3-Dehydroquinate <=> 3-Dehydroshikimate + H2O (R03084, EC 4.2.1.10). Catalysed by 3-dehydroquinate dehydratase I: P40081_04880.
(4) 3-Dehydroshikimate => Shikimate. Shikimate + NADP+ <=> 3-Dehydroshikimate + NADPH + H+ (R02413, EC 1.1.1.25). Catalysed by shikimate dehydrogenase: P40081_09110.
(5) Shikimate => Shikimate 3-phosphate. ATP + Shikimate <=> ADP + Shikimate 3-phosphate (R02412, EC 2.7.1.71). Catalysed by shikimate kinase: P40081_15650.
(6) Shikimate 3-phosphate => 5-O-(1-Carboxyvinyl)-3-phosphoshikimate. Phosphoenolpyruvate + Shikimate 3-phosphate <=> Orthophosphate + 5-O-(1-Carboxyvinyl)-3-phosphoshikimate (R03460, EC 2.5.1.19). Catalysed by 3-phosphoshikimate 1-carboxyvinyltransferase: P40081_15660.
(7) 5-O-(1-Carboxyvinyl)-3-phosphoshikimate => Chorismate. 5-O-(1-Carboxyvinyl)-3-phosphoshikimate <=> Chorismate + Orthophosphate (R01714, EC 4.2.3.5). Catalysed by chorismate synthase: P40081_23680.

[Reaction sequence 6]
(1) L-Glutamate => N-Acetyl-L-glutamate. Acetyl-CoA + L-Glutamate <=> CoA + N-Acetyl-L-glutamate (R00259, EC 2.3.1.1). Catalysed by amino-acid N-acetyltransferase: P40081_29370; glutamate N-acetyltransferase / amino-acid N-acetyltransferase: P40081_34825; N-acetylglutamate synthase: P40081_02605.
(2) N-Acetyl-L-glutamate => N-Acetyl-L-glutamate 5-phosphate. ATP + N-Acetyl-L-glutamate <=> ADP + N-Acetyl-L-glutamate 5-phosphate (R02649, EC 2.7.2.8). Catalysed by acetylglutamate kinase: P40081_34820.
(3) N-Acetyl-L-glutamate 5-phosphate => N-Acetyl-L-glutamate 5-semialdehyde. N-Acetyl-L-glutamate 5-semialdehyde + Orthophosphate + NADP+ <=> N-Acetyl-L-glutamate 5-phosphate + NADPH + H+ (R03443, EC 1.2.1.38). Catalysed by N-acetyl-gamma-glutamyl-phosphate reductase: argC (P40081_34830).
(4) N-Acetyl-L-glutamate 5-semialdehyde => N-Acetylornithine. N-Acetylornithine + 2-Oxoglutarate <=> N-Acetyl-L-glutamate 5-semialdehyde + L-Glutamate (R02283, EC 2.6.1.11). Catalysed by acetylornithine/N-succinyldiaminopimelate aminotransferase: P40081_34815.
(5) N-Acetylornithine => L-Ornithine. N-Acetylornithine + H2O <=> Acetate + L-Ornithine (R00669, EC 3.5.1.16). Catalysed by acetylornithine deacetylase: P40081_19225. Alternatively: N-Acetylornithine + L-Glutamate <=> L-Ornithine + N-Acetyl-L-glutamate (R02282, EC 2.3.1.35). Catalysed by glutamate N-acetyltransferase / amino-acid N-acetyltransferase: P40081_34825.

[Reaction sequence 7]
(1) Glycerone phosphate <=> D-Glyceraldehyde 3-phosphate. D-Glyceraldehyde 3-phosphate <=> Glycerone phosphate (R01015, EC 5.3.1.1). Catalysed by triosephosphate isomerase (TIM): tpiA (P40081_00910).
(2) D-Glyceraldehyde 3-phosphate <=> 3-Phospho-D-glyceroyl phosphate. D-Glyceraldehyde 3-phosphate + Orthophosphate + NAD+ <=> 3-Phospho-D-glyceroyl phosphate + NADH + H+ (R01061, EC 1.2.1.12). Catalysed by glyceraldehyde 3-phosphate dehydrogenase (phosphorylating): P40081_00900.
(3) 3-Phospho-D-glyceroyl phosphate <=> 3-Phospho-D-glycerate. ATP + 3-Phospho-D-glycerate <=> ADP + 3-Phospho-D-glyceroyl phosphate (R01512, EC 2.7.2.3). Catalysed by phosphoglycerate kinase: pgk (P40081_00905).
(4) 3-Phospho-D-glycerate <=> 2-Phospho-D-glycerate. 2-Phospho-D-glycerate <=> 3-Phospho-D-glycerate (R01518, EC 5.4.2.11, 5.4.2.12). Catalysed by 2,3-bisphosphoglycerate-dependent phosphoglycerate mutase: P40081_04505, P40081_06680, gpmA (P40081_31330); 2,3-bisphosphoglycerate-independent phosphoglycerate mutase: P40081_00915; 2,3-bisphosphoglycerate-dependent phosphoglycerate mutase: P40081_06455, P40081_13790, P40081_21395.
(5) 2-Phospho-D-glycerate <=> Phosphoenolpyruvate. 2-Phospho-D-glycerate <=> Phosphoenolpyruvate + H2O (R00658, EC 4.2.1.11). Catalysed by enolase 1/2/3: eno (P40081_00920).
(6) Phosphoenolpyruvate => Pyruvate. ATP + Pyruvate <=> ADP + Phosphoenolpyruvate (R00200, EC 2.7.1.40). Catalysed by pyruvate kinase: P40081_11380.

[Reaction sequence 8]
(1) D-Fructose 6-phosphate + D-Glyceraldehyde 3-phosphate <=> D-Erythrose 4-phosphate + D-Xylulose 5-phosphate (R01067, EC 2.2.1.1). Catalysed by transketolase: P40081_07275, P40081_27900, P40081_27905.
(2) D-Erythrose 4-phosphate + D-Fructose 6-phosphate <=> Sedoheptulose 7-phosphate + D-Glyceraldehyde 3-phosphate. Sedoheptulose 7-phosphate + D-Glyceraldehyde 3-phosphate <=> D-Erythrose 4-phosphate + D-Fructose 6-phosphate (R08575, EC 2.2.1.2). Catalysed by transaldolase: P40081_16235.
(3) Sedoheptulose 7-phosphate + D-Glyceraldehyde 3-phosphate <=> D-Ribose 5-phosphate + D-Xylulose 5-phosphate (R01641, EC 2.2.1.1). Catalysed by transketolase: P40081_07275, P40081_27900, P40081_27905.
(4) D-Xylulose 5-phosphate <=> D-Ribulose 5-phosphate. D-Ribulose 5-phosphate <=> D-Xylulose 5-phosphate (R01529, EC 5.1.3.1). Catalysed by ribulose-phosphate 3-epimerase: P40081_15965.
(5) D-Ribulose 5-phosphate <=> D-Ribose 5-phosphate. D-Ribose 5-phosphate <=> D-Ribulose 5-phosphate (R01056, EC 5.3.1.6). Catalysed by ribose 5-phosphate isomerase A: P40081_16255.

[Reaction sequence 9]
(1) D-Ribulose 5-phosphate + Formaldehyde <=> D-arabino-Hex-3-ulose 6-phosphate (R05338, EC 4.1.2.43). Catalysed by 3-hexulose-6-phosphate synthase: P40081_36070.
(2) D-arabino-Hex-3-ulose 6-phosphate <=> D-Fructose 6-phosphate (R05339, EC 5.3.1.27). Catalysed by 6-phospho-3-hexuloisomerase: P40081_36065.
(3) D-Fructose 6-phosphate <=> D-Fructose 1,6-bisphosphate. ATP + D-Fructose 6-phosphate <=> ADP + D-Fructose 1,6-bisphosphate (R00756, EC 2.7.1.11). Catalysed by 6-phosphofructokinase 1: P40081_12735; 6-phosphofructokinase 2: P40081_10300.
(4) D-Fructose 1,6-bisphosphate <=> D-Glyceraldehyde 3-phosphate. D-Fructose 1,6-bisphosphate <=> Glycerone phosphate + D-Glyceraldehyde 3-phosphate (R01068, EC 4.1.2.13). Catalysed by fructose-bisphosphate aldolase, class I: P40081_11785; fructose-bisphosphate aldolase, class II: P40081_00595, P40081_32850.

[Reaction sequence 10]
(1) 3-Phospho-D-glycerate <=> 3-Phosphonooxypyruvate. 3-Phospho-D-glycerate + NAD+ <=> 3-Phosphonooxypyruvate + NADH + H+ (R01513, EC 1.1.1.95). Catalysed by D-3-phosphoglycerate dehydrogenase / 2-oxoglutarate reductase: P40081_23860.
(2) 3-Phosphonooxypyruvate <=> O-Phospho-L-serine. O-Phospho-L-serine + 2-Oxoglutarate <=> 3-Phosphonooxypyruvate + L-Glutamate (R04173, EC 2.6.1.52). Catalysed by phosphoserine aminotransferase: P40081_10435.
(3) O-Phospho-L-serine => L-Serine. O-Phospho-L-serine + H2O <=> L-Serine + Orthophosphate (R00582, EC 3.1.3.3). Catalysed by phosphoserine phosphatase: P40081_20660.

[Reaction sequence 11]
(1) Oxaloacetate + Acetyl-CoA => Citrate. Citrate + CoA <=> Acetyl-CoA + H2O + Oxaloacetate (R00351, EC 2.3.3.1, 2.3.3.5). Catalysed by citrate synthase: P40081_11415, P40081_16590.
(2) Citrate => Isocitrate. Citrate <=> cis-Aconitate + H2O (R01325, EC 4.2.1.3). Catalysed by aconitate hydratase: P40081_03520. Then: Isocitrate <=> cis-Aconitate + H2O (R01900, EC 4.2.1.3). Catalysed by aconitate hydratase: P40081_03520. Alternatively: Citrate <=> Isocitrate (R01324, EC 4.2.1.3). Catalysed by aconitate hydratase: P40081_03520.
(3) Isocitrate => 2-Oxoglutarate. Isocitrate + NADP+ <=> Oxalosuccinate + NADPH + H+ (R01899, EC 1.1.1.42). Catalysed by isocitrate dehydrogenase: P40081_11420. Then: Oxalosuccinate <=> 2-Oxoglutarate + CO2 (R00268, EC 1.1.1.42). Catalysed by isocitrate dehydrogenase: P40081_11420. Alternatively: Isocitrate + NADP+ <=> 2-Oxoglutarate + CO2 + NADPH + H+ (R00267, EC 1.1.1.42). Catalysed by isocitrate dehydrogenase: P40081_11420.

[Reaction sequence 12]
(1) L-Glutamate => L-Glutamyl 5-phosphate. ATP + L-Glutamate <=> ADP + L-Glutamyl 5-phosphate (R00239, EC 2.7.2.11). Catalysed by glutamate 5-kinase: P40081_23430.
(2) L-Glutamyl 5-phosphate => L-Glutamate 5-semialdehyde. L-Glutamate 5-semialdehyde + Orthophosphate + NADP+ <=> L-Glutamyl 5-phosphate + NADPH + H+ (R03313, EC 1.2.1.41). Catalysed by glutamate-5-semialdehyde dehydrogenase: proA (P40081_23435).
(3) L-Glutamate 5-semialdehyde => (S)-1-Pyrroline-5-carboxylate. L-Glutamate 5-semialdehyde <=> (S)-1-Pyrroline-5-carboxylate + H2O (R03314). Non-enzymatic.
(4) (S)-1-Pyrroline-5-carboxylate => L-Proline. L-Proline + NADP+ <=> (S)-1-Pyrroline-5-carboxylate + NADPH + H+ (R01251, EC 1.5.1.2). Catalysed by pyrroline-5-carboxylate reductase: P40081_06495, P40081_23440.

[Reaction sequence 13]
(1) Carbamoyl phosphate + L-Ornithine => L-Citrulline. Carbamoyl phosphate + L-Ornithine <=> Orthophosphate + L-Citrulline (R01398, EC 2.1.3.3). Catalysed by ornithine carbamoyltransferase: P40081_16685, P40081_34810.
(2) L-Citrulline + L-Aspartate => N-(L-Arginino)succinate. ATP + L-Citrulline + L-Aspartate <=> AMP + Diphosphate + N-(L-Arginino)succinate (R01954, EC 6.3.4.5). Catalysed by argininosuccinate synthase: P40081_34805.
(3) N-(L-Arginino)succinate => L-Arginine + Fumarate. N-(L-Arginino)succinate <=> Fumarate + L-Arginine (R01086, EC 4.3.2.1). Catalysed by argininosuccinate lyase: P40081_34800.

[Reaction sequence 14]
(1) L-Serine => O-Acetyl-L-serine. L-Serine + Acetyl-CoA <=> O-Acetyl-L-serine + CoA (R00586, EC 2.3.1.30). Catalysed by serine O-acetyltransferase: P40081_34290.
(2) O-Acetyl-L-serine + Hydrogen sulfide => L-Cysteine. O-Acetyl-L-serine + Hydrogen sulfide <=> L-Cysteine + Acetate (R00897, EC 2.5.1.47). Catalysed by cysteine synthase: P40081_00345, P40081_14465.

[Reaction sequence 15 (genes listed for only part of it)]
(1) L-Aspartate => 4-Phospho-L-aspartate. Reaction R00480 (P40081_21595, P40081_24655), as in step 1 of reaction sequence 2.
(2) 4-Phospho-L-aspartate => L-Aspartate 4-semialdehyde. Reaction R02291 (P40081_16400), as in step 2 of reaction sequence 2.
(3) L-Aspartate 4-semialdehyde => (2S,4S)-4-Hydroxy-2,3,4,5-tetrahydrodipicolinate. Reaction R10147 (P40081_21440, P40081_21590, P40081_26755, P40081_32225), as in step 3 of reaction sequence 3.
(4) (2S,4S)-4-Hydroxy-2,3,4,5-tetrahydrodipicolinate => 2,3,4,5-Tetrahydrodipicolinate. Reaction R04198 (P40081_23550), as in step 4 of reaction sequence 3. Alternatively: Reaction R04199 (P40081_23550), as in step 4 of reaction sequence 3.
(5) 2,3,4,5-Tetrahydrodipicolinate => N-Succinyl-2-L-amino-6-oxoheptanedioate. Reaction R04365. No gene is listed for this step.
(6) N-Succinyl-2-L-amino-6-oxoheptanedioate => N-Succinyl-LL-2,6-diaminoheptanedioate. N-Succinyl-LL-2,6-diaminoheptanedioate + 2-Oxoglutarate <=> N-Succinyl-2-L-amino-6-oxoheptanedioate + L-Glutamate (R04475, EC 2.6.1.17). Catalysed by acetylornithine/N-succinyldiaminopimelate aminotransferase: P40081_34815.
(7) N-Succinyl-LL-2,6-diaminoheptanedioate => LL-2,6-Diaminoheptanedioate. N-Succinyl-LL-2,6-diaminoheptanedioate + H2O <=> Succinate + LL-2,6-Diaminoheptanedioate (R02734, EC 3.5.1.18). Catalysed by succinyl-diaminopimelate desuccinylase: P40081_12355, P40081_24235.
(8) LL-2,6-Diaminoheptanedioate => meso-2,6-Diaminoheptanedioate. Reaction R02735 (P40081_15870), as in step 6 of reaction sequence 3.
(9) meso-2,6-Diaminoheptanedioate => L-Lysine. Reaction R00451 (P40081_24030, P40081_27180), as in step 7 of reaction sequence 3.

[Reaction sequence 16]
(1) Chorismate => Anthranilate. Chorismate + Ammonia <=> Anthranilate + Pyruvate + H2O (R00985, EC 4.1.3.27). Catalysed by anthranilate synthase component I: P40081_23665. Alternatively: Chorismate + L-Glutamine <=> Anthranilate + Pyruvate + L-Glutamate (R00986, EC 4.1.3.27). Catalysed by anthranilate synthase component I: P40081_23665.
(2) Anthranilate => N-(5-Phospho-D-ribosyl)anthranilate. N-(5-Phospho-D-ribosyl)anthranilate + Diphosphate <=> Anthranilate + 5-Phospho-alpha-D-ribose 1-diphosphate (R01073, EC 2.4.2.18). Catalysed by anthranilate phosphoribosyltransferase: P40081_18075, P40081_23660.
(3) N-(5-Phospho-D-ribosyl)anthranilate <=> 1-(2-Carboxyphenylamino)-1-deoxy-D-ribulose 5-phosphate (R03509, EC 5.3.1.24). Catalysed by phosphoribosylanthranilate isomerase: P40081_23650.
(4) 1-(2-Carboxyphenylamino)-1-deoxy-D-ribulose 5-phosphate => Indoleglycerol phosphate. 1-(2-Carboxyphenylamino)-1-deoxy-D-ribulose 5-phosphate <=> Indoleglycerol phosphate + CO2 + H2O (R03508, EC 4.1.1.48). Catalysed by indole-3-glycerol phosphate synthase: P40081_23655.
(5) Indoleglycerol phosphate => L-Tryptophan. L-Serine + Indoleglycerol phosphate <=> L-Tryptophan + D-Glyceraldehyde 3-phosphate + H2O (R02722, EC 4.2.1.20). Catalysed by tryptophan synthase alpha chain: P40081_23640; tryptophan synthase beta chain: P40081_23645.

[Reaction sequence 17]
(1) Chorismate <=> Prephenate (R01715, EC 5.4.99.5). Catalysed by chorismate mutase: P40081_23670; chorismate mutase: P40081_30120; 3-deoxy-7-phosphoheptulonate synthase / chorismate mutase: P40081_33375.
(2) Prephenate => Phenylpyruvate. Prephenate <=> Phenylpyruvate + H2O + CO2 (R01373, EC 4.2.1.51). Catalysed by prephenate dehydratase: P40081_30105.
(3) Phenylpyruvate => L-Phenylalanine. L-Phenylalanine + 2-Oxoglutarate <=> Phenylpyruvate + L-Glutamate (R00694, EC 2.6.1.9). Catalysed by histidinol-phosphate aminotransferase: P40081_23635.

[Reaction sequence 18]
(1) Chorismate => Prephenate. Reaction R01715 (P40081_23670, P40081_30120, P40081_33375), as in step 1 of reaction sequence 17.
(2) Prephenate => 3-(4-Hydroxyphenyl)pyruvate. Prephenate + NAD+ <=> 3-(4-Hydroxyphenyl)pyruvate + CO2 + NADH + H+ (R01728, EC 1.3.1.12). Catalysed by prephenate dehydrogenase: P40081_23630.
(3) 3-(4-Hydroxyphenyl)pyruvate => L-Tyrosine. L-Tyrosine + 2-Oxoglutarate <=> 3-(4-Hydroxyphenyl)pyruvate + L-Glutamate (R00734, EC 2.6.1.9). Catalysed by histidinol-phosphate aminotransferase: P40081_23635.

[Reaction sequence 19 (genes listed for only part of it)]
(1) Pyruvate => (R)-2-Methylmalate. Reaction R07399. No gene is listed for this step.
(2) (R)-2-Methylmalate => 2-Methylmaleate. (R)-2-Methylmalate <=> 2-Methylmaleate + H2O (R03896, EC 4.2.1.35). Catalysed by 3-isopropylmalate/(R)-2-methylmalate dehydratase large subunit: P40081_23410; 3-isopropylmalate/(R)-2-methylmalate dehydratase small subunit: P40081_23405.
(3) 2-Methylmaleate => D-erythro-3-Methylmalate. 2-Methylmaleate + H2O <=> D-erythro-3-Methylmalate (R03898, EC 4.2.1.35). Catalysed by 3-isopropylmalate/(R)-2-methylmalate dehydratase large subunit: P40081_23410; 3-isopropylmalate/(R)-2-methylmalate dehydratase small subunit: P40081_23405.
(4) D-erythro-3-Methylmalate => 2-Oxobutanoate. 2-Oxobutanoate + CO2 + NADH + H+ <=> D-erythro-3-Methylmalate + NAD+ (R00994, EC 1.1.1.85). Catalysed by 3-isopropylmalate dehydrogenase: P40081_07880.

[Reaction sequence 20 (genes listed for only part of it)]
(1) L-Methionine => S-Adenosyl-L-methionine. Orthophosphate + Diphosphate + S-Adenosyl-L-methionine <=> ATP + L-Methionine + H2O (R00177, EC 2.5.1.6). Catalysed by S-adenosylmethionine synthetase: P40081_34970.
(2) S-Adenosyl-L-methionine => S-Adenosyl-L-homocysteine. Reaction R10404. No gene is listed for this step.
(3) S-Adenosyl-L-homocysteine => S-Ribosyl-L-homocysteine. S-Adenosyl-L-homocysteine + H2O <=> S-Ribosyl-L-homocysteine + Adenine (R00194, EC 3.2.2.9). Catalysed by adenosylhomocysteine nucleosidase: P40081_07405, P40081_15715, P40081_24075.
(4) S-Ribosyl-L-homocysteine => L-Homocysteine. S-Ribosyl-L-homocysteine <=> (S)-4,5-Dihydroxypentane-2,3-dione + L-Homocysteine (R01291, EC 4.4.1.21). Catalysed by S-ribosylhomocysteine lyase: P40081_07375.
(5) L-Homocysteine => L-Cystathionine. Reaction R10305. No gene is listed for this step.
(6) L-Cystathionine => L-Cysteine. Reaction R01001. No gene is listed for this step.

[Further reactions]
- N-Acetyl-L-citrulline => L-Citrulline. N-Acetyl-L-citrulline + H2O <=> Acetate + L-Citrulline (R09107, EC 3.5.1.16). Catalysed by acetylornithine deacetylase: P40081_19225.
- L-2-Amino-6-oxoheptanedioate => meso-2,6-Diaminoheptanedioate. meso-2,6-Diaminoheptanedioate + NADP+ + H2O <=> L-2-Amino-6-oxoheptanedioate + Ammonia + NADPH + H+ (R02755, EC 1.4.1.16). Catalysed by diaminopimelate dehydrogenase: P40081_16835.
- L-Threonine => 2-Oxobutanoate. L-Threonine <=> 2-Oxobutanoate + Ammonia (R00996, EC 4.3.1.19). Catalysed by threonine dehydratase: P40081_03830.
- O-Phospho-L-homoserine => L-Threonine. O-Phospho-L-homoserine + H2O <=> L-Threonine + Orthophosphate (R01466, EC 4.2.3.1). Catalysed by threonine synthase: P40081_05075.
- L-Arogenate => L-Phenylalanine. L-Arogenate <=> L-Phenylalanine + H2O + CO2 (R00691, EC 4.2.1.51). Catalysed by prephenate dehydratase: P40081_30105.
- D-Ribose 5-phosphate => 5-Phospho-alpha-D-ribose 1-diphosphate. ATP + D-Ribose 5-phosphate <=> AMP + 5-Phospho-alpha-D-ribose 1-diphosphate (R01049, EC 2.7.6.1). Catalysed by ribose-phosphate pyrophosphokinase: P40081_00205, P40081_00805.
- 3-Methyl-2-oxobutanoic acid => alpha-Isopropylmalate. alpha-Isopropylmalate + CoA <=> Acetyl-CoA + 3-Methyl-2-oxobutanoic acid + H2O (R01213, EC 2.3.3.13). Catalysed by 2-isopropylmalate synthase: P40081_06135, P40081_07840, P40081_12840.
- alpha-Isopropylmalate => (2R,3S)-3-Isopropylmalate. (2R,3S)-3-Isopropylmalate <=> alpha-Isopropylmalate (R10170, EC 4.2.1.33). Catalysed by 3-isopropylmalate/(R)-2-methylmalate dehydratase large subunit: P40081_23410; 3-isopropylmalate/(R)-2-methylmalate dehydratase small subunit: P40081_23405.
- (2R,3S)-3-Isopropylmalate => 4-Methyl-2-oxopentanoate. (2R,3S)-3-Isopropylmalate + NAD+ <=> 4-Methyl-2-oxopentanoate + CO2 + NADH + H+ (R10052, EC 1.1.1.85). Catalysed by 3-isopropylmalate dehydrogenase: P40081_07880.
- L-Aspartate => L-Asparagine. ATP + L-Aspartate + L-Glutamine + H2O <=> AMP + Diphosphate + L-Asparagine + L-Glutamate (R00578, EC 6.3.5.4). Catalysed by asparagine synthase (glutamine-hydrolysing): P40081_04660, P40081_30815.
- L-Glutamate => L-Glutamine. ATP + L-Glutamate + Ammonia <=> ADP + Orthophosphate + L-Glutamine (R00253, EC 6.3.1.2). Catalysed by glutamine synthetase: P40081_10420, P40081_20750.
- L-Glutamine => L-Glutamate. 2 L-Glutamate + NADP+ <=> L-Glutamine + 2-Oxoglutarate + NADPH + H+ (R00114, EC 1.4.1.13). Catalysed by glutamate synthase (NADPH) large chain: P40081_06030; glutamate synthase (NADPH) small chain: P40081_02110, P40081_20520.
- Glycine <=> L-Serine. 5,10-Methylenetetrahydrofolate + Glycine + H2O <=> Tetrahydrofolate + L-Serine (R00945, EC 2.1.2.1). Catalysed by glycine hydroxymethyltransferase: P40081_35135.
- L-Serine => Pyruvate. L-Serine <=> Pyruvate + Ammonia (R00220, EC 4.3.1.17, 4.3.1.19). Catalysed by L-serine dehydratase: P40081_02610, P40081_02615, P40081_17495; threonine dehydratase: P40081_03830.
- (S)-1-Pyrroline-5-carboxylate => L-Proline. L-Proline + NAD+ <=> (S)-1-Pyrroline-5-carboxylate + NADH + H+ (R01248, EC 1.5.1.2). Catalysed by pyrroline-5-carboxylate reductase: P40081_06495, P40081_23440.
- O-Phospho-L-serine => L-Cysteine. O-Phospho-L-serine + Hydrogen sulfide <=> L-Cysteine + Orthophosphate (R07274, EC 2.5.1.47). Catalysed by cysteine synthase: P40081_00345, P40081_14465.
- L-Histidinol => L-Histidine. L-Histidinol + 2 NAD+ + H2O <=> L-Histidine + 2 NADH + 2 H+ (R01158, EC 1.1.1.23). Catalysed by histidinol dehydrogenase: P40081_00770.
- L-Leucine <=> 4-Methyl-2-oxopentanoate. L-Leucine + 2-Oxoglutarate <=> 4-Methyl-2-oxopentanoate + L-Glutamate (R01090, EC 2.6.1.42). Catalysed by branched-chain amino acid aminotransferase: P40081_30100.

Name of this pathway: Biosynthesis of amino acids - Paenibacillus sp. FSL P4-0081
KEGG pathway paen01230
Class: Pathway map

[Modules complete in this genome]
- Lysine biosynthesis, DAP dehydrogenase pathway, aspartate => lysine (M00526)
- Lysine biosynthesis, DAP aminotransferase pathway, aspartate => lysine (M00527)
- Valine/isoleucine biosynthesis, pyruvate => valine / 2-oxobutanoate => isoleucine (M00019)
- Serine biosynthesis, glycerate-3P => serine (M00020)
- Cysteine biosynthesis, serine => cysteine (M00021)
- Shikimate pathway, phosphoenolpyruvate + erythrose-4P => chorismate (M00022)
- Histidine biosynthesis, PRPP => histidine (M00026)
- Ornithine biosynthesis, glutamate => ornithine (M00028)
- Formaldehyde assimilation, ribulose monophosphate pathway (M00345)
- Citrate cycle, first carbon oxidation, oxaloacetate => 2-oxoglutarate (M00010)
- Glycolysis, core module involving three-carbon compounds (M00002)
- PRPP biosynthesis, ribose-5P => PRPP (M00005)
- Pentose phosphate pathway, non-oxidative phase, fructose-6P => ribose-5P (M00007)
- Proline biosynthesis, glutamate => proline (M00015)
- Methionine biosynthesis, aspartate => homoserine => methionine (M00017)
- Threonine biosynthesis, aspartate => homoserine => threonine (M00018)
- Isoleucine biosynthesis, threonine => 2-oxobutanoate => isoleucine (M00570)
- Pentose phosphate pathway, archaea, fructose-6P => ribose-5P (M00580)
- Leucine biosynthesis, 2-oxoisovalerate => 2-oxoisocaproate (M00432)
- Arginine biosynthesis, ornithine => arginine (M00844)
